Metabolic pathways - Burkholderia sp. KJ006 (part 4 of 10)
KEGG pathway buk01100
Organism: Burkholderia sp. KJ006 (Prokaryotes > Bacteria > Betaproteobacteria > Burkholderia)
The steps and any description are KEGG's general ones. This genome's genes are matched to them by orthology.

Leucine biosynthesis, 2-oxoisovalerate => 2-oxoisocaproate (module M00432, complete in this genome)
Step 2: alpha-Isopropylmalate => (2R,3S)-3-Isopropylmalate. alpha-Isopropylmalate <=> 2-Isopropylmaleate + H2O (R03968, EC 4.2.1.33). Catalysed by 3-isopropylmalate/(R)-2-methylmalate dehydratase large subunit: MYA_4707; 3-isopropylmalate/(R)-2-methylmalate dehydratase small subunit: MYA_4705. Then: (2R,3S)-3-Isopropylmalate <=> 2-Isopropylmaleate + H2O (R04001, EC 4.2.1.33). Catalysed by 3-isopropylmalate/(R)-2-methylmalate dehydratase large subunit: MYA_4707; 3-isopropylmalate/(R)-2-methylmalate dehydratase small subunit: MYA_4705.
Step 3: (2R,3S)-3-Isopropylmalate <=> 4-Methyl-2-oxopentanoate. (2R,3S)-3-Isopropylmalate + NAD+ <=> (2S)-2-Isopropyl-3-oxosuccinate + NADH + H+ (R04426, EC 1.1.1.85). Catalysed by 3-isopropylmalate dehydrogenase: MYA_4704. Then: 4-Methyl-2-oxopentanoate + CO2 <=> (2S)-2-Isopropyl-3-oxosuccinate (R01652). Non-enzymatic.

Fatty acid biosynthesis, initiation (module M00082, complete in this genome)
Step 1: Acetyl-CoA <=> Malonyl-CoA. ATP + Acetyl-CoA + HCO3- <=> ADP + Orthophosphate + Malonyl-CoA (R00742, EC 6.4.1.2). Catalysed by acetyl-CoA carboxylase, biotin carboxylase subunit: MYA_0520, MYA_3513; acetyl-CoA carboxylase carboxyl transferase subunit alpha: MYA_1860; acetyl-CoA carboxylase carboxyl transferase subunit beta: MYA_4694; acetyl-CoA carboxylase biotin carboxyl carrier protein: MYA_0521, MYA_3514.
Step 2: Malonyl-CoA <=> Malonyl-[acyl-carrier protein]. Malonyl-CoA + Acyl-carrier protein <=> CoA + Malonyl-[acyl-carrier protein] (R01626, EC 2.3.1.39). Catalysed by [acyl-carrier-protein] S-malonyltransferase: MYA_1015, MYA_1153.
Step 3: From the substrate of step 1: Acetyl-CoA <=> Acetyl-[acyl-carrier protein]. Reaction R01624. No gene is listed for this step.
Step 4: Acetyl-[acyl-carrier protein] + Malonyl-[acyl-carrier protein] <=> Acetoacetyl-[acp]. Reaction R04355 (MYA_2526, MYA_5461, MYA_5465, MYA_1018, MYA_3682, MYA_5464), as in step 1 of module M00083.
* Alternative to steps 3-4: Acetyl-CoA + Malonyl-[acyl-carrier protein] <=> Acetoacetyl-[acp]. Acetyl-CoA + Malonyl-[acyl-carrier protein] <=> Acetoacetyl-[acp] + CoA + CO2 (R10707, EC 2.3.1.180). Catalysed by 3-oxoacyl-[acyl-carrier-protein] synthase III: MYA_1014.

Lipoic acid biosynthesis, plants and bacteria, octanoyl-ACP => dihydrolipoyl-E2/H (module M00881, complete in this genome)
Step 1: Octanoyl-[acp] <=> [Lipoyl-carrier protein E2]-N6-octanoyl-L-lysine. Octanoyl-[acp] + Lipoyl-carrier protein E2 <=> [Lipoyl-carrier protein E2]-N6-octanoyl-L-lysine + Acyl-carrier protein (R12427, EC 2.3.1.181). Catalysed by lipoyl(octanoyl) transferase: MYA_2646.
Step 2: [Lipoyl-carrier protein E2]-N6-octanoyl-L-lysine <=> Enzyme N6-(dihydrolipoyl)lysine. [Lipoyl-carrier protein E2]-N6-octanoyl-L-lysine + [Fe-S] cluster scaffold protein carrying a [4Fe-4S]2+ cluster + 2 S-Adenosyl-L-methionine + 2 Reduced [2Fe-2S] ferredoxin + 8 H+ <=> Enzyme N6-(dihydrolipoyl)lysine + [Fe-S] cluster scaffold protein + 2 Hydrogen sulfide + 4 Fe2+ + 2 L-Methionine + 2 5'-Deoxyadenosine + 2 Oxidized [2Fe-2S] ferredoxin (R12423, EC 2.8.1.8). Catalysed by lipoyl synthase: MYA_1629, MYA_2645.
Step 3: From the substrate of step 1: Octanoyl-[acp] <=> [Glycine cleavage system H]-N6-octanoyl-L-lysine. Octanoyl-[acp] + Glycine cleavage system H <=> [Glycine cleavage system H]-N6-octanoyl-L-lysine + Acyl-carrier protein (R12428, EC 2.3.1.181). Catalysed by lipoyl(octanoyl) transferase: MYA_2646.
Step 4: [Glycine cleavage system H]-N6-octanoyl-L-lysine <=> Dihydrolipoylprotein. [Glycine cleavage system H]-N6-octanoyl-L-lysine + [Fe-S] cluster scaffold protein carrying a [4Fe-4S]2+ cluster + 2 S-Adenosyl-L-methionine + 2 Reduced [2Fe-2S] ferredoxin + 8 H+ <=> Dihydrolipoylprotein + [Fe-S] cluster scaffold protein + 2 Hydrogen sulfide + 4 Fe2+ + 2 L-Methionine + 2 5'-Deoxyadenosine + 2 Oxidized [2Fe-2S] ferredoxin (R12424, EC 2.8.1.8). Catalysed by lipoyl synthase: MYA_1629, MYA_2645.

Hydroxyproline degradation, trans-4-hydroxy-L-proline => 2-oxoglutarate (module M00948, complete in this genome)
Step 1: Hydroxyproline <=> cis-4-Hydroxy-D-proline (R03296, EC 5.1.1.8). Catalysed by 4-hydroxyproline epimerase: MYA_4525.
Step 2: cis-4-Hydroxy-D-proline <=> 1-Pyrroline-4-hydroxy-2-carboxylate. cis-4-Hydroxy-D-proline + Acceptor <=> 1-Pyrroline-4-hydroxy-2-carboxylate + Reduced acceptor (R11428, EC 1.5.99.-). Catalysed by D-hydroxyproline dehydrogenase subunit beta: MYA_4524; D-hydroxyproline dehydrogenase subunit alpha: MYA_4522; D-hydroxyproline dehydrogenase subunit gamma: MYA_3024, MYA_3759, MYA_4523.
Step 3: 1-Pyrroline-4-hydroxy-2-carboxylate <=> 2,5-Dioxopentanoate. 1-Pyrroline-4-hydroxy-2-carboxylate + H2O <=> 2,5-Dioxopentanoate + Ammonia (R02280, EC 3.5.4.22). Catalysed by 1-pyrroline-4-hydroxy-2-carboxylate deaminase: MYA_5974.
Step 4: 2,5-Dioxopentanoate <=> 2-Oxoglutarate. 2,5-Dioxopentanoate + NADP+ + H2O <=> 2-Oxoglutarate + NADPH + H+ (R00264, EC 1.2.1.26, 1.2.1.3). Catalysed by aldehyde dehydrogenase (NAD+): MYA_1560, MYA_2191, MYA_5807, MYA_5986; 2,5-dioxopentanoate dehydrogenase: MYA_3191, MYA_4527.

Guanine ribonucleotide degradation, GMP => Urate (module M00959, complete in this genome)
Step 1: GMP <=> Guanosine. GMP + H2O <=> Guanosine + Orthophosphate (R01227, EC 3.1.3.5). Catalysed by 5'/3'-nucleotidase: MYA_1614.
Step 2: Guanosine <=> Guanine. Guanosine + Orthophosphate <=> Guanine + alpha-D-Ribose 1-phosphate (R02147, EC 2.4.2.1). Catalysed by purine-nucleoside/S-methyl-5'-thioadenosine phosphorylase / adenosine deaminase: MYA_1581; purine/pyrimidine-nucleoside phosphorylase: MYA_4137.
Step 3: Guanine <=> Xanthine. Guanine + H2O <=> Xanthine + Ammonia (R01676, EC 3.5.4.3). Catalysed by guanine deaminase: MYA_0907.
Step 4: Xanthine <=> Urate. Reaction R02103 (MYA_2707, MYA_2708, MYA_0725, MYA_0726, MYA_2709), as in step 1 of module M00546.

UDP-MurNAc biosynthesis, anhMurNAc => UDP-MurNAc (module M00996, complete in this genome)
Step 1: 1,6-Anhydro-N-acetyl-beta-muramate <=> N-Acetylmuramic acid 6-phosphate. ATP + 1,6-Anhydro-N-acetyl-beta-muramate + H2O <=> ADP + N-Acetylmuramic acid 6-phosphate (R12755, EC 2.7.1.170). Catalysed by anhydro-N-acetylmuramic acid kinase: MYA_0592.
Step 2: N-Acetylmuramic acid 6-phosphate <=> N-Acetylmuramate. N-Acetylmuramic acid 6-phosphate + H2O <=> N-Acetylmuramate + Orthophosphate (R11785, EC 3.1.3.105). Catalysed by N-acetyl-D-muramate 6-phosphate phosphatase: MYA_0929.
Step 3: N-Acetylmuramate <=> N-Acetylmuramic acid alpha-1-phosphate. N-Acetylmuramate + ATP <=> N-Acetylmuramic acid alpha-1-phosphate + ADP (R11024, EC 2.7.1.221). Catalysed by N-acetylmuramate 1-kinase: MYA_2464.
Step 4: N-Acetylmuramic acid alpha-1-phosphate <=> UDP-N-acetylmuramate. N-Acetylmuramic acid alpha-1-phosphate + UTP <=> UDP-N-acetylmuramate + Diphosphate (R11025, EC 2.7.7.99). Catalysed by N-acetyl-alpha-D-muramate 1-phosphate uridylyltransferase: MYA_2465.

Serine biosynthesis, glycerate-3P => serine (module M00020, complete in this genome)
Step 1: 3-Phospho-D-glycerate <=> 3-Phosphonooxypyruvate. 3-Phospho-D-glycerate + NAD+ <=> 3-Phosphonooxypyruvate + NADH + H+ (R01513, EC 1.1.1.95). Catalysed by D-3-phosphoglycerate dehydrogenase / 2-oxoglutarate reductase: MYA_2895.
Step 2: 3-Phosphonooxypyruvate <=> O-Phospho-L-serine. O-Phospho-L-serine + 2-Oxoglutarate <=> 3-Phosphonooxypyruvate + L-Glutamate (R04173, EC 2.6.1.52). Catalysed by phosphoserine aminotransferase: MYA_0934.
Step 3: O-Phospho-L-serine <=> L-Serine. O-Phospho-L-serine + H2O <=> L-Serine + Orthophosphate (R00582, EC 3.1.3.3). Catalysed by phosphoserine phosphatase: MYA_1571.

Phenylalanine biosynthesis, chorismate => phenylpyruvate => phenylalanine (module M00024, complete in this genome)
Step 1: Chorismate <=> Prephenate (R01715, EC 5.4.99.5). Catalysed by chorismate mutase: MYA_0897; chorismate mutase / prephenate dehydratase: MYA_0935.
Step 2: Prephenate <=> Phenylpyruvate. Prephenate <=> Phenylpyruvate + H2O + CO2 (R01373, EC 4.2.1.51, 4.2.1.91). Catalysed by cyclohexadienyl dehydratase: MYA_0107; chorismate mutase / prephenate dehydratase: MYA_0935.
Step 3: Phenylpyruvate <=> L-Phenylalanine. L-Phenylalanine + 2-Oxoglutarate <=> Phenylpyruvate + L-Glutamate (R00694, EC 2.6.1.57, 2.6.1.9). Catalysed by histidinol-phosphate aminotransferase: MYA_0345, MYA_2566, MYA_4283; aromatic-amino-acid transaminase: MYA_2002, MYA_4334.

Proline biosynthesis, glutamate => proline (module M00015, complete in this genome)
Step 1: L-Glutamate <=> L-Glutamyl 5-phosphate. ATP + L-Glutamate <=> ADP + L-Glutamyl 5-phosphate (R00239, EC 2.7.2.11). Catalysed by glutamate 5-kinase: MYA_0500.
Step 2: L-Glutamyl 5-phosphate <=> L-Glutamate 5-semialdehyde. L-Glutamate 5-semialdehyde + Orthophosphate + NADP+ <=> L-Glutamyl 5-phosphate + NADPH + H+ (R03313, EC 1.2.1.41). Catalysed by glutamate-5-semialdehyde dehydrogenase: MYA_0567.
Step 3: L-Glutamate 5-semialdehyde <=> (S)-1-Pyrroline-5-carboxylate. L-Glutamate 5-semialdehyde <=> (S)-1-Pyrroline-5-carboxylate + H2O (R03314). Non-enzymatic.
Step 4: (S)-1-Pyrroline-5-carboxylate <=> L-Proline. L-Proline + NADP+ <=> (S)-1-Pyrroline-5-carboxylate + NADPH + H+ (R01251, EC 1.5.1.2). Catalysed by pyrroline-5-carboxylate reductase: MYA_0638.

Acylglycerol degradation (module M00098, complete in this genome)
Step 1: Triacylglycerol <=> 1,2-Diacyl-sn-glycerol. Triacylglycerol + H2O <=> 1,2-Diacyl-sn-glycerol + Fatty acid (R02250, EC 3.1.1.3). Catalysed by triacylglycerol lipase: MYA_4034, MYA_4035.
Step 2: 1,2-Diacyl-sn-glycerol <=> 1-Acylglycerol. 1,2-Diacyl-sn-glycerol + H2O <=> 1-Acylglycerol + Fatty acid (R02687, EC 3.1.1.3). Catalysed by triacylglycerol lipase: MYA_4034, MYA_4035.
Step 3: 1-Acylglycerol <=> Glycerol. 1-Acylglycerol + H2O <=> Glycerol + Fatty acid (R01351, EC 3.1.1.23). Catalysed by acylglycerol lipase: MYA_0950.

UDP-Glc biosynthesis, Glc => UDP-Glc (module M00549, complete in this genome)
Step 1: alpha-D-Glucose <=> alpha-D-Glucose 6-phosphate. Reaction R01786 (MYA_0852), as in step 1 of module M00001.
Step 2: alpha-D-Glucose 6-phosphate <=> D-Glucose 1-phosphate. D-Glucose 1-phosphate <=> alpha-D-Glucose 6-phosphate (R00959, EC 5.4.2.2). Catalysed by phosphomannomutase / phosphoglucomutase: MYA_0790, MYA_5902.
Step 3: D-Glucose 1-phosphate <=> UDP-glucose. UTP + D-Glucose 1-phosphate <=> Diphosphate + UDP-glucose (R00289, EC 2.7.7.9). Catalysed by UTP--glucose-1-phosphate uridylyltransferase: MYA_1272, MYA_4680, MYA_5912.

Betaine biosynthesis, choline => betaine (module M00555, complete in this genome)
Step 1: Choline <=> Betaine aldehyde. Choline + Acceptor <=> Betaine aldehyde + Reduced acceptor (R01025, EC 1.1.99.1). Catalysed by choline dehydrogenase: MYA_3054.
Step 2: Betaine aldehyde <=> Betaine. Betaine aldehyde + NAD+ + H2O <=> Betaine + NADH + 2 H+ (R02565, EC 1.2.1.8). Catalysed by betaine-aldehyde dehydrogenase: MYA_3053. Alternatively: Betaine aldehyde + NADP+ + H2O <=> Betaine + NADPH + 2 H+ (R02566, EC 1.2.1.8). Catalysed by betaine-aldehyde dehydrogenase: MYA_3053.

Dissimilatory nitrate reduction, nitrate => ammonia (module M00530, complete in this genome)
Step 1: Nitrate <=> Nitrite. Nitrite + Acceptor + H2O <=> Nitrate + Reduced acceptor (R00798, EC 1.7.99.-). Catalysed by nitrate reductase / nitrite oxidoreductase, alpha subunit: MYA_5213; nitrate reductase / nitrite oxidoreductase, beta subunit: MYA_5214; nitrate reductase gamma subunit: MYA_5216. Alternatively: Nitrate + Hydroquinone <=> Nitrite + Quinone + H2O (R09497, EC 1.7.5.1). Catalysed by nitrate reductase / nitrite oxidoreductase, alpha subunit: MYA_5213; nitrate reductase / nitrite oxidoreductase, beta subunit: MYA_5214; nitrate reductase gamma subunit: MYA_5216.
Step 2: Nitrite <=> Ammonia. Ammonia + 3 NAD+ + 2 H2O <=> Nitrite + 3 NADH + 3 H+ (R00787, EC 1.7.1.15). Catalysed by nitrite reductase (NADH) large subunit: MYA_4172; nitrite reductase (NADH) small subunit: MYA_4173.

Phosphatidylethanolamine (PE) biosynthesis, PA => PS => PE (module M00093, complete in this genome)
Step 1: Phosphatidate <=> CDP-diacylglycerol. CTP + Phosphatidate <=> Diphosphate + CDP-diacylglycerol (R01799, EC 2.7.7.41). Catalysed by phosphatidate cytidylyltransferase: MYA_1210, MYA_1798.
Step 2: CDP-diacylglycerol <=> Phosphatidylserine. CDP-diacylglycerol + L-Serine <=> CMP + Phosphatidylserine (R01800, EC 2.7.8.8). Catalysed by CDP-diacylglycerol---serine O-phosphatidyltransferase: MYA_2052.
Step 3: Phosphatidylserine <=> Phosphatidylethanolamine. Phosphatidylserine <=> Phosphatidylethanolamine + CO2 (R02055, EC 4.1.1.65). Catalysed by phosphatidylserine decarboxylase: MYA_2053, MYA_5313.

Arginine biosynthesis, ornithine => arginine (module M00844, complete in this genome)
Step 1: Carbamoyl phosphate + L-Ornithine <=> L-Citrulline. Carbamoyl phosphate + L-Ornithine <=> Orthophosphate + L-Citrulline (R01398, EC 2.1.3.3). Catalysed by ornithine carbamoyltransferase: MYA_2318.
Step 2: L-Citrulline + L-Aspartate <=> N-(L-Arginino)succinate. ATP + L-Citrulline + L-Aspartate <=> AMP + Diphosphate + N-(L-Arginino)succinate (R01954, EC 6.3.4.5). Catalysed by argininosuccinate synthase: MYA_3811.
Step 3: N-(L-Arginino)succinate <=> L-Arginine + Fumarate. N-(L-Arginino)succinate <=> Fumarate + L-Arginine (R01086, EC 4.3.2.1). Catalysed by argininosuccinate lyase: MYA_2201, MYA_4747.

GDP-6-deoxy-Tal biosynthesis, GDP-Man => GDP-6-deoxy-Tal (module M01019, complete in this genome)
Step 1: GDP-mannose <=> GDP-4-dehydro-6-deoxy-D-mannose. Reaction R00888 (MYA_0778, MYA_4687), as in step 4 of module M01006.
Step 2: GDP-4-dehydro-6-deoxy-D-mannose <=> GDP-6-deoxy-D-talose. GDP-6-deoxy-D-talose + NAD+ <=> GDP-4-dehydro-6-deoxy-D-mannose + NADH + H+ (R03396, EC 1.1.1.135). Catalysed by GDP-6-deoxy-D-talose 4-dehydrogenase: MYA_0777, MYA_4688. Alternatively: GDP-6-deoxy-D-talose + NADP+ <=> GDP-4-dehydro-6-deoxy-D-mannose + NADPH + H+ (R03398, EC 1.1.1.135). Catalysed by GDP-6-deoxy-D-talose 4-dehydrogenase: MYA_0777, MYA_4688.

Glutathione biosynthesis, glutamate => glutathione (module M00118, complete in this genome)
Step 1: L-Glutamate <=> gamma-L-Glutamyl-L-cysteine. ATP + L-Glutamate + L-Cysteine <=> ADP + Orthophosphate + gamma-L-Glutamyl-L-cysteine (R00894, EC 6.3.2.2). Catalysed by glutamate---cysteine ligase: MYA_2623, MYA_2909; glutamate---cysteine ligase / carboxylate-amine ligase: MYA_0063.
Step 2: gamma-L-Glutamyl-L-cysteine <=> Glutathione. ATP + gamma-L-Glutamyl-L-cysteine + Glycine <=> ADP + Orthophosphate + Glutathione (R00497, EC 6.3.2.3). Catalysed by glutathione synthase: MYA_2622.

Phosphate acetyltransferase-acetate kinase pathway, acetyl-CoA => acetate (module M00579, complete in this genome)
Step 1: Acetyl-CoA <=> Acetyl phosphate. Acetyl-CoA + Orthophosphate <=> CoA + Acetyl phosphate (R00230, EC 2.3.1.8). Catalysed by phosphate acetyltransferase: MYA_4979.
Step 2: Acetyl phosphate <=> Acetate. ATP + Acetate <=> ADP + Acetyl phosphate (R00315, EC 2.7.2.1). Catalysed by acetate kinase: MYA_4978, MYA_5691.

Proline degradation, proline => glutamate (module M00970, complete in this genome)
Step 1: L-Proline <=> (S)-1-Pyrroline-5-carboxylate. L-Proline + Quinone <=> (S)-1-Pyrroline-5-carboxylate + Hydroquinone (R01253, EC 1.5.5.2). Catalysed by RHH-type transcriptional regulator, proline utilization regulon repressor / proline dehydrogenase / delta 1-pyrroline-5-carboxylate dehydrogenase: MYA_0110.
Step 2: (S)-1-Pyrroline-5-carboxylate <=> L-Glutamate 5-semialdehyde. L-Glutamate 5-semialdehyde <=> (S)-1-Pyrroline-5-carboxylate + H2O (R03314). Non-enzymatic.
Step 3: L-Glutamate 5-semialdehyde <=> L-Glutamate. L-Glutamate 5-semialdehyde + NADP+ + H2O <=> L-Glutamate + NADPH + H+ (R13148, EC 1.2.1.88). Catalysed by RHH-type transcriptional regulator, proline utilization regulon repressor / proline dehydrogenase / delta 1-pyrroline-5-carboxylate dehydrogenase: MYA_0110.

Cobalamin biosynthesis, anaerobic, uroporphyrinogen III => sirohydrochlorin => cobyrinate a,c-diamide (module M00924, partly present)
Step 1: Uroporphyrinogen III <=> Precorrin 2. 2 S-Adenosyl-L-methionine + Uroporphyrinogen III <=> 2 S-Adenosyl-L-homocysteine + Precorrin 2 (R03194, EC 2.1.1.107). Catalysed by uroporphyrin-III C-methyltransferase: MYA_1478, MYA_2241, MYA_4170; uroporphyrinogen III methyltransferase / synthase: MYA_2196.
Step 2: Precorrin 2 <=> Sirohydrochlorin. Reaction R03947. No gene is listed for this step.
Step 3: Sirohydrochlorin <=> Cobalt-sirohydrochlorin. Sirohydrochlorin + Cobalt ion <=> Cobalt-sirohydrochlorin + 2 H+ (R05807, EC 4.99.1.3). Catalysed by sirohydrochlorin cobaltochelatase: MYA_2240.
Step 4: Cobalt-sirohydrochlorin <=> Cobalt-factor III. Cobalt-sirohydrochlorin + S-Adenosyl-L-methionine <=> Cobalt-factor III + S-Adenosyl-L-homocysteine (R05808, EC 2.1.1.151). Catalysed by precorrin-2/cobalt-factor-2 C20-methyltransferase: MYA_1488.
Step 5: Cobalt-factor III <=> Cobalt-precorrin 4. S-Adenosyl-L-methionine + Cobalt-factor III + Reduced acceptor <=> S-Adenosyl-L-homocysteine + Cobalt-precorrin 4 + Acceptor (R11580, EC 2.1.1.272). Catalysed by cobalt-precorrin 5A hydrolase / cobalt-factor III methyltransferase / precorrin-3B C17-methyltransferase: MYA_1487.
Step 6: Cobalt-precorrin 4 <=> Cobalt-precorrin 5A. Cobalt-precorrin 4 + S-Adenosyl-L-methionine <=> Cobalt-precorrin 5A + S-Adenosyl-L-homocysteine (R05810, EC 2.1.1.271). Catalysed by precorrin-4/cobalt-precorrin-4 C11-methyltransferase: MYA_1494.
Step 7: Cobalt-precorrin 5A <=> Cobalt-precorrin 5B. Cobalt-precorrin 5A + H2O <=> Cobalt-precorrin 5B + Acetaldehyde (R07772, EC 3.7.1.12). Catalysed by cobalt-precorrin 5A hydrolase: MYA_1477; cobalt-precorrin 5A hydrolase / cobalt-factor III methyltransferase / precorrin-3B C17-methyltransferase: MYA_1487.
Step 8: Cobalt-precorrin 5B <=> Cobalt-precorrin 6. Cobalt-precorrin 5B + S-Adenosyl-L-methionine <=> Cobalt-precorrin 6 + S-Adenosyl-L-homocysteine (R07773, EC 2.1.1.195). Catalysed by cobalt-precorrin-5B (C1)-methyltransferase: MYA_1492.
Step 9: Cobalt-precorrin 6 <=> Cobalt-dihydro-precorrin 6. Cobalt-precorrin 6 + NADH + H+ <=> Cobalt-dihydro-precorrin 6 + NAD+ (R05812, EC 1.3.1.106). Catalysed by precorrin-6A/cobalt-precorrin-6A reductase: MYA_1493.
Step 10: Cobalt-dihydro-precorrin 6 <=> Cobalt-precorrin 7. Cobalt-dihydro-precorrin 6 + S-Adenosyl-L-methionine <=> Cobalt-precorrin 7 + S-Adenosyl-L-homocysteine + CO2 (R07774, EC 2.1.1.196). Catalysed by precorrin-6B C5,15-methyltransferase / cobalt-precorrin-6B C5,C15-methyltransferase: MYA_1491.
Step 11: Cobalt-precorrin 7 <=> Cobalt-precorrin 8. Cobalt-precorrin 7 + S-Adenosyl-L-methionine <=> Cobalt-precorrin 8 + S-Adenosyl-L-homocysteine (R07775, EC 2.1.1.289). Catalysed by precorrin-6B C5,15-methyltransferase / cobalt-precorrin-6B C5,C15-methyltransferase: MYA_1491.
Step 12: Cobalt-precorrin 8 <=> Cobyrinate (R05814, EC 5.4.99.60). Catalysed by precorrin-8X/cobalt-precorrin-8 methylmutase: MYA_1489.
Step 13: Cobyrinate <=> Cob(II)yrinate a,c diamide. Cobyrinate + 2 L-Glutamine + 2 ATP + 2 H2O <=> Cob(II)yrinate a,c diamide + 2 L-Glutamate + 2 ADP + 2 Orthophosphate (R05815, EC 6.3.5.11). Catalysed by cobyrinic acid a,c-diamide synthase: MYA_1475.

Histidine biosynthesis, PRPP => histidine (module M00026, partly present)
Step 1: 5-Phospho-alpha-D-ribose 1-diphosphate <=> 1-(5-Phospho-D-ribosyl)-ATP. 1-(5-Phospho-D-ribosyl)-ATP + Diphosphate <=> ATP + 5-Phospho-alpha-D-ribose 1-diphosphate (R01071, EC 2.4.2.17). Catalysed by ATP phosphoribosyltransferase: MYA_0343; ATP phosphoribosyltransferase regulatory subunit: MYA_1592.
Step 2: 1-(5-Phospho-D-ribosyl)-ATP <=> Phosphoribosyl-AMP. 1-(5-Phospho-D-ribosyl)-ATP + H2O <=> Phosphoribosyl-AMP + Diphosphate (R04035, EC 3.6.1.31). Catalysed by phosphoribosyl-ATP pyrophosphohydrolase: MYA_0351.
Step 3: Phosphoribosyl-AMP <=> 5-(5-Phospho-D-ribosylaminoformimino)-1-(5-phosphoribosyl)-imidazole-4-carboxamide. Phosphoribosyl-AMP + H2O <=> 5-(5-Phospho-D-ribosylaminoformimino)-1-(5-phosphoribosyl)-imidazole-4-carboxamide (R04037, EC 3.5.4.19). Catalysed by phosphoribosyl-AMP cyclohydrolase: MYA_0350.
Step 4: 5-(5-Phospho-D-ribosylaminoformimino)-1-(5-phosphoribosyl)-imidazole-4-carboxamide <=> N-(5'-Phospho-D-1'-ribulosylformimino)-5-amino-1-(5''-phospho-D-ribosyl)-4-imidazolecarboxamide (R04640, EC 5.3.1.16). Catalysed by phosphoribosylformimino-5-aminoimidazole carboxamide ribotide isomerase: MYA_0349.
Step 5: N-(5'-Phospho-D-1'-ribulosylformimino)-5-amino-1-(5''-phospho-D-ribosyl)-4-imidazolecarboxamide <=> D-erythro-1-(Imidazol-4-yl)glycerol 3-phosphate. N-(5'-Phospho-D-1'-ribulosylformimino)-5-amino-1-(5''-phospho-D-ribosyl)-4-imidazolecarboxamide + L-Glutamine <=> D-erythro-1-(Imidazol-4-yl)glycerol 3-phosphate + 1-(5'-Phosphoribosyl)-5-amino-4-imidazolecarboxamide + L-Glutamate (R04558, EC 4.3.2.10). Catalysed by imidazole glycerol-phosphate synthase subunit HisH: MYA_0348.
Step 6: D-erythro-1-(Imidazol-4-yl)glycerol 3-phosphate <=> 3-(Imidazol-4-yl)-2-oxopropyl phosphate. D-erythro-1-(Imidazol-4-yl)glycerol 3-phosphate <=> 3-(Imidazol-4-yl)-2-oxopropyl phosphate + H2O (R03457, EC 4.2.1.19). Catalysed by imidazoleglycerol-phosphate dehydratase: MYA_0346.
Step 7: 3-(Imidazol-4-yl)-2-oxopropyl phosphate <=> L-Histidinol phosphate. L-Histidinol phosphate + 2-Oxoglutarate <=> 3-(Imidazol-4-yl)-2-oxopropyl phosphate + L-Glutamate (R03243, EC 2.6.1.9). Catalysed by histidinol-phosphate aminotransferase: MYA_0345, MYA_2566, MYA_4283.
Step 8: L-Histidinol phosphate <=> L-Histidinol. Reaction R03013. No gene is listed for this step.
Step 9: L-Histidinol <=> L-Histidinal. L-Histidinol + NAD+ <=> L-Histidinal + NADH + H+ (R03012, EC 1.1.1.23). Catalysed by histidinol dehydrogenase: MYA_0344.
Step 10: L-Histidinal <=> L-Histidine. L-Histidinal + H2O + NAD+ <=> L-Histidine + NADH + H+ (R01163, EC 1.1.1.23). Catalysed by histidinol dehydrogenase: MYA_0344.

KDO2-lipid A biosynthesis, Raetz pathway, LpxL-LpxM type (module M00060, partly present)
Step 1: UDP-N-acetyl-alpha-D-glucosamine <=> UDP-3-O-(3-hydroxytetradecanoyl)-N-acetylglucosamine. (3R)-3-Hydroxytetradecanoyl-[acyl-carrier protein] + UDP-N-acetyl-alpha-D-glucosamine <=> Acyl-carrier protein + UDP-3-O-(3-hydroxytetradecanoyl)-N-acetylglucosamine (R04567, EC 2.3.1.129). Catalysed by UDP-N-acetylglucosamine acyltransferase: MYA_1790.
Step 2: UDP-3-O-(3-hydroxytetradecanoyl)-N-acetylglucosamine <=> UDP-3-O-(3-hydroxytetradecanoyl)-D-glucosamine. UDP-3-O-(3-hydroxytetradecanoyl)-N-acetylglucosamine + H2O <=> UDP-3-O-(3-hydroxytetradecanoyl)-D-glucosamine + Acetate (R04587, EC 3.5.1.108). Catalysed by UDP-3-O-[3-hydroxymyristoyl] N-acetylglucosamine deacetylase: MYA_0478.
Step 3: UDP-3-O-(3-hydroxytetradecanoyl)-D-glucosamine <=> UDP-2,3-bis(3-hydroxytetradecanoyl)glucosamine. UDP-3-O-(3-hydroxytetradecanoyl)-D-glucosamine + (3R)-3-Hydroxytetradecanoyl-[acyl-carrier protein] <=> UDP-2,3-bis(3-hydroxytetradecanoyl)glucosamine + Acyl-carrier protein (R04550, EC 2.3.1.191). Catalysed by UDP-3-O-[3-hydroxymyristoyl] glucosamine N-acyltransferase: MYA_1792.
Step 4: UDP-2,3-bis(3-hydroxytetradecanoyl)glucosamine <=> Lipid X. UDP-2,3-bis(3-hydroxytetradecanoyl)glucosamine + H2O <=> UMP + Lipid X (R04549, EC 3.6.1.54). Catalysed by UDP-2,3-diacylglucosamine hydrolase: MYA_1866.
Step 5: UDP-2,3-bis(3-hydroxytetradecanoyl)glucosamine + Lipid X <=> Lipid A disaccharide. UDP-2,3-bis(3-hydroxytetradecanoyl)glucosamine + Lipid X <=> UDP + Lipid A disaccharide (R04606, EC 2.4.1.182). Catalysed by lipid-A-disaccharide synthase: MYA_1789.
Step 6: Lipid A disaccharide <=> 2,3,2'3'-Tetrakis(3-hydroxytetradecanoyl)-D-glucosaminyl-1,6-beta-D-glucosamine 1,4'-bisphosphate. ATP + Lipid A disaccharide <=> ADP + 2,3,2'3'-Tetrakis(3-hydroxytetradecanoyl)-D-glucosaminyl-1,6-beta-D-glucosamine 1,4'-bisphosphate (R04657, EC 2.7.1.130). Catalysed by tetraacyldisaccharide 4'-kinase: MYA_2309.
Step 7: 2,3,2'3'-Tetrakis(3-hydroxytetradecanoyl)-D-glucosaminyl-1,6-beta-D-glucosamine 1,4'-bisphosphate <=> 3-Deoxy-D-manno-octulosonyl-lipid IV(A). 2,3,2'3'-Tetrakis(3-hydroxytetradecanoyl)-D-glucosaminyl-1,6-beta-D-glucosamine 1,4'-bisphosphate + CMP-3-deoxy-D-manno-octulosonate <=> 3-Deoxy-D-manno-octulosonyl-lipid IV(A) + CMP (R04658, EC 2.4.99.12). Catalysed by 3-deoxy-D-manno-octulosonic-acid transferase: MYA_0792.
Step 8: 3-Deoxy-D-manno-octulosonyl-lipid IV(A) <=> KDO2-lipid IVA. 3-Deoxy-D-manno-octulosonyl-lipid IV(A) + CMP-3-deoxy-D-manno-octulosonate <=> KDO2-lipid IVA + CMP (R05074, EC 2.4.99.13). Catalysed by 3-deoxy-D-manno-octulosonic-acid transferase: MYA_0792.
Step 9: KDO2-lipid IVA <=> Lauroyl-KDO2-lipid IV(A). Dodecanoyl-[acyl-carrier protein] + KDO2-lipid IVA <=> Lauroyl-KDO2-lipid IV(A) + Acyl-carrier protein (R05146, EC 2.3.1.241). Catalysed by Kdo2-lipid IVA lauroyltransferase/acyltransferase: MYA_2843.
Step 10: Lauroyl-KDO2-lipid IV(A) <=> KDO2-lipid A. Reaction R05075. No gene is listed for this step.

Methionine biosynthesis, aspartate => homoserine => methionine (module M00017, partly present)
Step 1: L-Aspartate <=> 4-Phospho-L-aspartate. Reaction R00480 (MYA_1857), as in step 1 of module M00016.
Step 2: 4-Phospho-L-aspartate <=> L-Aspartate 4-semialdehyde. Reaction R02291 (MYA_4702), as in step 2 of module M00016.
Step 3: L-Aspartate 4-semialdehyde <=> L-Homoserine. Reaction R01773 (MYA_1647), as in step 3 of module M00018. Alternatively: Reaction R01775 (MYA_1647), as in step 3 of module M00018.
Step 4: L-Homoserine <=> O-Succinyl-L-homoserine. Succinyl-CoA + L-Homoserine <=> CoA + O-Succinyl-L-homoserine (R01777, EC 2.3.1.46). Catalysed by homoserine O-acetyltransferase/O-succinyltransferase: MYA_2860.
Step 5: O-Succinyl-L-homoserine <=> L-Cystathionine. Reaction R03260. No gene is listed for this step.
Step 6: From the product of step 3: L-Homoserine <=> O-Phospho-L-homoserine. Reaction R01771 (MYA_3951), as in step 4 of module M00018.
Step 7: O-Phospho-L-homoserine <=> L-Cystathionine. Reaction R13363. No gene is listed for this step.
Step 8: L-Cystathionine <=> L-Homocysteine. L-Cystathionine + H2O <=> L-Homocysteine + Ammonia + Pyruvate (R01286, EC 4.4.1.13). Catalysed by cysteine-S-conjugate beta-lyase: MYA_1572.
Step 9: L-Homocysteine <=> L-Methionine. 5-Methyltetrahydrofolate + L-Homocysteine <=> Tetrahydrofolate + L-Methionine (R00946, EC 2.1.1.13). Catalysed by 5-methyltetrahydrofolate--homocysteine methyltransferase: MYA_2676, MYA_2677. Alternatively: 5-Methyltetrahydropteroyltri-L-glutamate + L-Homocysteine <=> Tetrahydropteroyltri-L-glutamate + L-Methionine (R04405, EC 2.1.1.14). Catalysed by 5-methyltetrahydropteroyltriglutamate--homocysteine methyltransferase: MYA_3163.

Cobalamin biosynthesis, cobyrinate a,c-diamide => cobalamin (module M00122, partly present)
Step 1: Cob(II)yrinate a,c diamide <=> Adenosyl cobyrinate a,c diamide. 2 ATP + 2 Cob(II)yrinate a,c diamide + [Reduced NADPH---hemoprotein reductase] <=> 2 Triphosphate + 2 Adenosyl cobyrinate a,c diamide + [Oxidized NADPH---hemoprotein reductase] (R12184, EC 2.5.1.17). Catalysed by cob(I)alamin adenosyltransferase: MYA_0644; cob(I)alamin adenosyltransferase: MYA_1476.
Step 2: Adenosyl cobyrinate a,c diamide <=> Adenosyl cobyrinate hexaamide. Reaction R05225. No gene is listed for this step.
Step 3: Adenosyl cobyrinate hexaamide <=> Adenosyl cobinamide. ATP + Adenosyl cobyrinate hexaamide + (R)-1-Aminopropan-2-ol <=> ADP + Orthophosphate + Adenosyl cobinamide (R07302, EC 6.3.1.10). Catalysed by cobalamin biosynthesis protein CobC: MYA_2220; adenosylcobinamide-phosphate synthase: MYA_0966, MYA_2219.
Step 4: Adenosyl cobinamide <=> Adenosyl cobinamide phosphate. Adenosyl cobinamide + ATP <=> Adenosyl cobinamide phosphate + ADP (R05221, EC 2.7.1.156). Catalysed by adenosylcobinamide kinase / adenosylcobinamide-phosphate guanylyltransferase: MYA_2218. Alternatively: Adenosyl cobinamide + GTP <=> Adenosyl cobinamide phosphate + GDP (R06558, EC 2.7.1.156). Catalysed by adenosylcobinamide kinase / adenosylcobinamide-phosphate guanylyltransferase: MYA_2218.
* Alternative to steps 3-4: Adenosyl cobyrinate hexaamide <=> Adenosyl cobinamide phosphate. Adenosyl cobyrinate hexaamide + D-1-Aminopropan-2-ol O-phosphate + ATP <=> Adenosyl cobinamide phosphate + ADP + Orthophosphate (R06529, EC 6.3.1.10). Catalysed by cobalamin biosynthesis protein CobC: MYA_2220; adenosylcobinamide-phosphate synthase: MYA_0966, MYA_2219.
Step 5: Adenosyl cobinamide phosphate <=> Adenosine-GDP-cobinamide. Adenosyl cobinamide phosphate + GTP <=> Adenosine-GDP-cobinamide + Diphosphate (R05222, EC 2.7.7.62). Catalysed by adenosylcobinamide kinase / adenosylcobinamide-phosphate guanylyltransferase: MYA_2218.
Step 6: New starting compound: Dimethylbenzimidazole <=> N1-(5-Phospho-alpha-D-ribosyl)-5,6-dimethylbenzimidazole. Nicotinate D-ribonucleotide + Dimethylbenzimidazole <=> Nicotinate + N1-(5-Phospho-alpha-D-ribosyl)-5,6-dimethylbenzimidazole + H+ (R04148, EC 2.4.2.21). Catalysed by nicotinate-nucleotide--dimethylbenzimidazole phosphoribosyltransferase: MYA_2224.
Step 7: N1-(5-Phospho-alpha-D-ribosyl)-5,6-dimethylbenzimidazole <=> alpha-Ribazole. N1-(5-Phospho-alpha-D-ribosyl)-5,6-dimethylbenzimidazole + H2O <=> alpha-Ribazole + Orthophosphate (R04594, EC 3.1.3.73). Catalysed by alpha-ribazole phosphatase: MYA_2222.
